One subsystem of Gut microbiome atlas model msp_0338, a genome-scale metabolic model of Fusobacterium mortiferum (metagenomic species pangenome msp_0338): 4 reactions.
The model file names no subsystems; reactions are grouped by the subsystem or pathway that their identifiers have in BiGG, VMH, KEGG or MetaCyc, so a group may be only a fragment of its pathway.

1. L-Leucine:2-oxoglutarate aminotransferase, EC 2.6.1.42, 2.6.1.6, 2.6.1.67
   2-Oxoglutarate + L-Leucine <=> L-Glutamate + 4MOP  (cytosol)

2. L-Valine:2-oxoglutarate aminotransferase, EC 2.6.1.42, 2.6.1.6
   2-Oxoglutarate + L-Valine <=> L-Glutamate + 3-Methyl-2-oxobutanoate  (cytosol)

3. L-Isoleucine:2-oxoglutarate aminotransferase, EC 2.6.1.42
   2-Oxoglutarate + L-Isoleucine <=> L-Glutamate + 3MOP  (cytosol)

4. 3-Methylbutanoyl-CoA:(acceptor) 2,3-oxidoreductase, EC 1.3.99.3, 1.3.99.10
   FADH2 + Dimethylacryloyl-CoA => FAD + Isovaleryl-CoA  (cytosol)

Subsystem: Valine, leucine and isoleucine degradation